One subsystem of ecModel (SysBioChalmers/EnzymeConstrained_humanModels), a genome-scale metabolic model of Homo sapiens: 916 reactions and 56 genes (part 2 of 6).

reaction | equation | compartment | EC | gene rule | PMID
Transport of 11-Octadecenoyl Carnitine into the Mitochondrial Matrix (reversible) (No3) | 0.0057438 prot_Q92523 [extracellular] + pmet_OCD11COACPT1_REV [cytosol] => L-carnitine [cytosol] + 11-Octadecenoyl Coenzyme A [cytosol] | several | - | CPT1B | -
Transport of 11-Octadecenoyl Carnitine into the Mitochondrial Matrix (No1) | CoA [mitochondria] + 11-Octadecenoyl Carnitine [mitochondria] + 0.0057438 prot_P23786 [extracellular] => L-carnitine [mitochondria] + 11-Octadecenoyl Coenzyme A [mitochondria] | several | - | CPT2 | -
C161 Transport into the Mitochondria (reversible) (No1) | (2E)-hexadecenoyl-CoA [mitochondria] + L-carnitine [mitochondria] + 0.0057438 prot_P23786 [extracellular] => CoA [mitochondria] + hexadecenoylcarnitine(9) [mitochondria] | several | - | CPT2 | -
C161 Transport into the Mitochondria (No1) | CoA [mitochondria] + hexadecenoylcarnitine(9) [mitochondria] + 0.0057438 prot_P23786 [extracellular] => (2E)-hexadecenoyl-CoA [mitochondria] + L-carnitine [mitochondria] | several | - | CPT2 | -
Beta Oxidation Fatty Acid (arm) | (2E)-hexadecenoyl-CoA + 4 CoA + 3 FAD + 4 H2O + 4 NAD+ => pmet_FAOXC161802m | mitochondria | - | ACADM or ACADS | -
Beta Oxidation Fatty Acid (No1) | 1.4468e-05 prot_P11310 [extracellular] + pmet_FAOXC161802m [mitochondria] => 4 acetyl-CoA [mitochondria] + 3 FADH2 [mitochondria] + 4 H+ [mitochondria] + 4 NADH [mitochondria] + octanoyl-CoA [mitochondria] | several | - | ACADM | -
Acetyl Coenzyme A C-Acyltransferase (reversible) (arm) | acetyl-CoA + Cis-6-Dodecenoyl Coenzyme A => pmet_RE3006M_REV | mitochondria | - | HADHA or HADHB or ACAA2 | -
Acetyl Coenzyme A C-Acyltransferase (reversible) (No1) | 2.3837e-06 prot_P40939 [extracellular] + pmet_RE3006M_REV [mitochondria] => CoA [mitochondria] + 3-Oxo-Cis-8-Tetradecenoyl Coenzyme A [mitochondria] | several | - | HADHA | -
Acetyl Coenzyme A C-Acyltransferase (arm) | CoA + 3-Oxo-Cis-8-Tetradecenoyl Coenzyme A => pmet_RE3006M | mitochondria | - | HADHA or HADHB or ACAA2 | -
Acetyl Coenzyme A C-Acyltransferase (No1) | 2.3837e-06 prot_P40939 [extracellular] + pmet_RE3006M [mitochondria] => acetyl-CoA [mitochondria] + Cis-6-Dodecenoyl Coenzyme A [mitochondria] | several | - | HADHA | -
Acyl Coenzyme A Oxidase (No1) | O2 [mitochondria] + Cis-6-Dodecenoyl Coenzyme A [mitochondria] + 12.8601 prot_Q15067 [extracellular] => H2O2 [mitochondria] + trans,cis-lauro-2,6-dienoyl-CoA [mitochondria] | several | - | ACOX1 | -
Acetyl Coenzyme A C-Acyltransferase (No2) | 1.8769e-05 prot_P55084 [extracellular] + pmet_RE3006M [mitochondria] => acetyl-CoA [mitochondria] + Cis-6-Dodecenoyl Coenzyme A [mitochondria] | several | - | HADHB | -
Acetyl Coenzyme A C-Acyltransferase (No3) | 1.8769e-05 prot_P42765 [extracellular] + pmet_RE3006M [mitochondria] => acetyl-CoA [mitochondria] + Cis-6-Dodecenoyl Coenzyme A [mitochondria] | several | - | ACAA2 | -
3-Hydroxyacyl Coenzyme A Dehydrogenase (reversible) (arm) | H+ + NADH + 3-Oxo-Cis-8-Tetradecenoyl Coenzyme A => pmet_RE3005M_REV | mitochondria | - | HSD17B10 or HSD17B4 or HADH | -
3-Hydroxyacyl Coenzyme A Dehydrogenase (reversible) (No1) | 5.4466e-07 prot_Q99714 [extracellular] + pmet_RE3005M_REV [mitochondria] => NAD+ [mitochondria] + (3S)-3-Hydroxy-Cis-8-Tetradecenoyl Coenzyme A [mitochondria] | several | - | HSD17B10 | -
3-Hydroxyacyl Coenzyme A Dehydrogenase (arm) | NAD+ + (3S)-3-Hydroxy-Cis-8-Tetradecenoyl Coenzyme A => pmet_RE3005M | mitochondria | - | HSD17B10 or HSD17B4 or HADH | -
3-Hydroxyacyl Coenzyme A Dehydrogenase (No1) | 1.5288e-07 prot_Q99714 [extracellular] + pmet_RE3005M [mitochondria] => H+ [mitochondria] + NADH [mitochondria] + 3-Oxo-Cis-8-Tetradecenoyl Coenzyme A [mitochondria] | several | - | HSD17B10 | -
3-Hydroxyacyl Coenzyme A Dehydrogenase (No2) | 1.4172e-06 prot_P51659 [extracellular] + pmet_RE3005M [mitochondria] => H+ [mitochondria] + NADH [mitochondria] + 3-Oxo-Cis-8-Tetradecenoyl Coenzyme A [mitochondria] | several | - | HSD17B4 | -
3-Hydroxyacyl Coenzyme A Dehydrogenase (No3) | 1.5288e-07 prot_Q16836 [extracellular] + pmet_RE3005M [mitochondria] => H+ [mitochondria] + NADH [mitochondria] + 3-Oxo-Cis-8-Tetradecenoyl Coenzyme A [mitochondria] | several | - | HADH | -
Enoyl Coenzyme A Hydratase (reversible) (arm) | (3S)-3-Hydroxy-Cis-8-Tetradecenoyl Coenzyme A => pmet_RE3004M_REV | mitochondria | - | HADHA or ECHS1 or HADHB | -
Enoyl Coenzyme A Hydratase (reversible) (No1) | 2.3837e-06 prot_P40939 [extracellular] + pmet_RE3004M_REV [mitochondria] => H2O [mitochondria] + Trans-2-Cis-8-Tetradecadienoyl Coenzyme A [mitochondria] | several | - | HADHA | -
Dodecenoyl Coenzyme A Isomerase (arm) | Trans-2-Cis-8-Tetradecadienoyl Coenzyme A => pmet_RE3003M | mitochondria | - | ECI1 or ECI2 | -
Dodecenoyl Coenzyme A Isomerase (No1) | 1.0175e-05 prot_P42126 [extracellular] + pmet_RE3003M [mitochondria] => Trans-3-Cis-8-Tetradecadienoyl Coenzyme A [mitochondria] | several | - | ECI1 | -
2,4-Dienoyl Coenzyme A Reductase (NADPH) (reversible) (No1) | NADP+ [mitochondria] + Trans-3-Cis-8-Tetradecadienoyl Coenzyme A [mitochondria] + 6.4094e-05 prot_Q16698 [extracellular] => H+ [mitochondria] + NADPH [mitochondria] + Trans-2-Cis,Cis-4,8-Tetradecatrienoyl Coenzyme A [mitochondria] | several | - | DECR1 | -
2,4-Dienoyl Coenzyme A Reductase (NADPH) (No1) | H+ [mitochondria] + NADPH [mitochondria] + Trans-2-Cis,Cis-4,8-Tetradecatrienoyl Coenzyme A [mitochondria] + 2.924e-05 prot_Q16698 [extracellular] => NADP+ [mitochondria] + Trans-3-Cis-8-Tetradecadienoyl Coenzyme A [mitochondria] | several | - | DECR1 | -
Dodecenoyl Coenzyme A Isomerase (reversible) (arm) | Trans-3-Cis-8-Tetradecadienoyl Coenzyme A => pmet_RE3003M_REV | mitochondria | - | ECI1 or ECI2 | -
Dodecenoyl Coenzyme A Isomerase (reversible) (No1) | 1.0175e-05 prot_P42126 [extracellular] + pmet_RE3003M_REV [mitochondria] => Trans-2-Cis-8-Tetradecadienoyl Coenzyme A [mitochondria] | several | - | ECI1 | -
Enoyl Coenzyme A Hydratase (arm) | H2O + Trans-2-Cis-8-Tetradecadienoyl Coenzyme A => pmet_RE3004M | mitochondria | - | HADHA or ECHS1 or HADHB | -
Enoyl Coenzyme A Hydratase (No1) | 2.3837e-06 prot_P40939 [extracellular] + pmet_RE3004M [mitochondria] => (3S)-3-Hydroxy-Cis-8-Tetradecenoyl Coenzyme A [mitochondria] | several | - | HADHA | -
Enoyl Coenzyme A Hydratase (No2) | 4.9017e-08 prot_P30084 [extracellular] + pmet_RE3004M [mitochondria] => (3S)-3-Hydroxy-Cis-8-Tetradecenoyl Coenzyme A [mitochondria] | several | - | ECHS1 | -
Enoyl Coenzyme A Hydratase (No3) | 1.8769e-05 prot_P55084 [extracellular] + pmet_RE3004M [mitochondria] => (3S)-3-Hydroxy-Cis-8-Tetradecenoyl Coenzyme A [mitochondria] | several | - | HADHB | -
Dodecenoyl Coenzyme A Isomerase (reversible) (No2) | 1.0175e-05 prot_O75521 [extracellular] + pmet_RE3003M_REV [mitochondria] => Trans-2-Cis-8-Tetradecadienoyl Coenzyme A [mitochondria] | several | - | ECI2 | -
RE3000M (reversible) (No1) | Trans-2-Cis,Cis-4,8-Tetradecatrienoyl Coenzyme A [mitochondria] + 5.6805e-08 prot_Q13011 [extracellular] => (3E,5Z,8Z)-Tetradecatrienoyl Coenzyme A [mitochondria] | several | - | ECH1 | -
RE3000M (No1) | (3E,5Z,8Z)-Tetradecatrienoyl Coenzyme A [mitochondria] + 5.6805e-08 prot_Q13011 [extracellular] => Trans-2-Cis,Cis-4,8-Tetradecatrienoyl Coenzyme A [mitochondria] | several | - | ECH1 | -
Dodecenoyl Coenzyme A Isomerase (reversible) (arm) | (3E,5Z,8Z)-Tetradecatrienoyl Coenzyme A => pmet_RE2999M_REV | mitochondria | - | ECI1 or ECI2 | -
Dodecenoyl Coenzyme A Isomerase (reversible) (No1) | 1.0175e-05 prot_P42126 [extracellular] + pmet_RE2999M_REV [mitochondria] => trans-2-cis,cis-5,8-tetradecatrienoyl-CoA [mitochondria] | several | - | ECI1 | -
Dodecenoyl Coenzyme A Isomerase (arm) | trans-2-cis,cis-5,8-tetradecatrienoyl-CoA => pmet_RE2999M | mitochondria | - | ECI1 or ECI2 | -
Dodecenoyl Coenzyme A Isomerase (No1) | 1.0175e-05 prot_P42126 [extracellular] + pmet_RE2999M [mitochondria] => (3E,5Z,8Z)-Tetradecatrienoyl Coenzyme A [mitochondria] | several | - | ECI1 | -
Dodecenoyl Coenzyme A Isomerase (No2) | 1.0175e-05 prot_O75521 [extracellular] + pmet_RE2999M [mitochondria] => (3E,5Z,8Z)-Tetradecatrienoyl Coenzyme A [mitochondria] | several | - | ECI2 | -
Dodecenoyl Coenzyme A Isomerase (reversible) (No2) | 1.0175e-05 prot_O75521 [extracellular] + pmet_RE2999M_REV [mitochondria] => trans-2-cis,cis-5,8-tetradecatrienoyl-CoA [mitochondria] | several | - | ECI2 | -
Dodecenoyl Coenzyme A Isomerase (No2) | 1.0175e-05 prot_O75521 [extracellular] + pmet_RE3003M [mitochondria] => Trans-3-Cis-8-Tetradecadienoyl Coenzyme A [mitochondria] | several | - | ECI2 | -
Enoyl Coenzyme A Hydratase (reversible) (No2) | 4.9017e-08 prot_P30084 [extracellular] + pmet_RE3004M_REV [mitochondria] => H2O [mitochondria] + Trans-2-Cis-8-Tetradecadienoyl Coenzyme A [mitochondria] | several | - | ECHS1 | -
Enoyl Coenzyme A Hydratase (reversible) (No3) | 1.8769e-05 prot_P55084 [extracellular] + pmet_RE3004M_REV [mitochondria] => H2O [mitochondria] + Trans-2-Cis-8-Tetradecadienoyl Coenzyme A [mitochondria] | several | - | HADHB | -
3-Hydroxyacyl Coenzyme A Dehydrogenase (reversible) (No2) | 1.4172e-06 prot_P51659 [extracellular] + pmet_RE3005M_REV [mitochondria] => NAD+ [mitochondria] + (3S)-3-Hydroxy-Cis-8-Tetradecenoyl Coenzyme A [mitochondria] | several | - | HSD17B4 | -
3-Hydroxyacyl Coenzyme A Dehydrogenase (reversible) (No3) | 5.4466e-07 prot_Q16836 [extracellular] + pmet_RE3005M_REV [mitochondria] => NAD+ [mitochondria] + (3S)-3-Hydroxy-Cis-8-Tetradecenoyl Coenzyme A [mitochondria] | several | - | HADH | -
Acetyl Coenzyme A C-Acyltransferase (reversible) (No2) | 0.00019841 prot_P55084 [extracellular] + pmet_RE3006M_REV [mitochondria] => CoA [mitochondria] + 3-Oxo-Cis-8-Tetradecenoyl Coenzyme A [mitochondria] | several | - | HADHB | -
Acetyl Coenzyme A C-Acyltransferase (reversible) (No3) | 0.00019841 prot_P42765 [extracellular] + pmet_RE3006M_REV [mitochondria] => CoA [mitochondria] + 3-Oxo-Cis-8-Tetradecenoyl Coenzyme A [mitochondria] | several | - | ACAA2 | -
Beta Oxidation of Med/Long Chain Fatty Acid (arm) | 3 CoA + 3 FAD + 3 H2O + 3 NAD+ + octanoyl-CoA => pmet_FAOXC80 | mitochondria | - | ACADM or ACADS | -
Beta Oxidation of Med/Long Chain Fatty Acid (No1) | 1.4468e-05 prot_P11310 [extracellular] + pmet_FAOXC80 [mitochondria] => 4 acetyl-CoA [mitochondria] + 3 FADH2 [mitochondria] + 3 H+ [mitochondria] + 3 NADH [mitochondria] | several | - | ACADM | -
Beta Oxidation of Med/Long Chain Fatty Acid (No2) | 0.0027778 prot_P16219 [extracellular] + pmet_FAOXC80 [mitochondria] => 4 acetyl-CoA [mitochondria] + 3 FADH2 [mitochondria] + 3 H+ [mitochondria] + 3 NADH [mitochondria] | several | - | ACADS | -
Trans-Oct-2-Enoyl Coenzyme A Reductase (No1) | NADP+ [mitochondria] + octanoyl-CoA [mitochondria] + 2.9301e-06 prot_Q9BV79 [extracellular] => (2E)-octenoyl-CoA [mitochondria] + H+ [mitochondria] + NADPH [mitochondria] | several | - | MECR | -
Trans-Oct-2-Enoyl Coenzyme A Reductase (reversible) (No1) | (2E)-octenoyl-CoA [mitochondria] + H+ [mitochondria] + NADPH [mitochondria] + 0.0016244 prot_Q9BV79 [extracellular] => NADP+ [mitochondria] + octanoyl-CoA [mitochondria] | several | - | MECR | -
Acyl-CoA Oxidase (arm) | octanoyl-CoA + ubiquinone => pmet_r1448 | mitochondria | - | ACOX3 or ACOX1 | -
Acyl-CoA Oxidase (No1) | 8.0051e-05 prot_O15254 [extracellular] + pmet_r1448 [mitochondria] => (2E)-octenoyl-CoA [mitochondria] + ubiquinol [mitochondria] | several | - | ACOX3 | -
Acyl-CoA Oxidase (No2) | 8.0051e-05 prot_Q15067 [extracellular] + pmet_r1448 [mitochondria] => (2E)-octenoyl-CoA [mitochondria] + ubiquinol [mitochondria] | several | - | ACOX1 | -
Fatty Acid Beta Oxidation (C8->C6), Mitochondrial (No1) | CoA [mitochondria] + FAD [mitochondria] + H2O [mitochondria] + NAD+ [mitochondria] + octanoyl-CoA [mitochondria] + 1.5288e-07 prot_P11310 [extracellular] + 1.5288e-07 prot_P30084 [extracellular] + 1.5288e-07 prot_Q16836 [extracellular] + 1.5288e-07 prot_P42765 [extracellular] => acetyl-CoA [mitochondria] + FADH2 [mitochondria] + H+ [mitochondria] + hexanoyl-CoA [mitochondria] + NADH [mitochondria] | several | - | ACADM and ECHS1 and HADH and ACAA2 | -
Acyl-CoA Oxidase (arm) | hexanoyl-CoA + ubiquinone => pmet_r1450 | mitochondria | - | ACOX3 or ACOX1 | -
Acyl-CoA Oxidase (No1) | 0.0031211 prot_O15254 [extracellular] + pmet_r1450 [mitochondria] => (2E)-hexenoyl-CoA [mitochondria] + ubiquinol [mitochondria] | several | - | ACOX3 | -
Trans-Hex-2-Enoyl Coenzyme A Reductase (No1) | (2E)-hexenoyl-CoA [mitochondria] + H+ [mitochondria] + NADPH [mitochondria] + 0.0016244 prot_Q9BV79 [extracellular] => hexanoyl-CoA [mitochondria] + NADP+ [mitochondria] | several | - | MECR | -
Fatty Acid Beta Oxidation (C6->C4), Mitochondrial (No1) | CoA [mitochondria] + FAD [mitochondria] + H2O [mitochondria] + hexanoyl-CoA [mitochondria] + NAD+ [mitochondria] + 1.5288e-07 prot_P11310 [extracellular] + 1.5288e-07 prot_P30084 [extracellular] + 1.5288e-07 prot_Q16836 [extracellular] + 1.5288e-07 prot_P42765 [extracellular] => acetyl-CoA [mitochondria] + butyryl-CoA [mitochondria] + FADH2 [mitochondria] + H+ [mitochondria] + NADH [mitochondria] | several | - | ACADM and ECHS1 and HADH and ACAA2 | -
Fatty Acid Beta Oxidation (C4->C2), Mitochondrial (No1) | butyryl-CoA [mitochondria] + CoA [mitochondria] + FAD [mitochondria] + H2O [mitochondria] + NAD+ [mitochondria] + 1.5288e-07 prot_P16219 [extracellular] + 1.5288e-07 prot_P30084 [extracellular] + 1.5288e-07 prot_Q16836 [extracellular] + 1.5288e-07 prot_P42765 [extracellular] => 2 acetyl-CoA [mitochondria] + FADH2 [mitochondria] + H+ [mitochondria] + NADH [mitochondria] | several | - | ACADS and ECHS1 and HADH and ACAA2 | -
Trans-Hex-2-Enoyl Coenzyme A Reductase (reversible) (No1) | hexanoyl-CoA [mitochondria] + NADP+ [mitochondria] + 2.4802e-06 prot_Q9BV79 [extracellular] => (2E)-hexenoyl-CoA [mitochondria] + H+ [mitochondria] + NADPH [mitochondria] | several | - | MECR | -
Fatty Acid Beta Oxidation (C6:1->C4:0), Mitochondrial (No1) | (2E)-hexenoyl-CoA [mitochondria] + CoA [mitochondria] + H2O [mitochondria] + NAD+ [mitochondria] + 1.5288e-07 prot_P30084 [extracellular] + 1.5288e-07 prot_Q16836 [extracellular] + 1.5288e-07 prot_P42765 [extracellular] => acetyl-CoA [mitochondria] + butyryl-CoA [mitochondria] + H+ [mitochondria] + NADH [mitochondria] | several | - | ECHS1 and HADH and ACAA2 | -
Acyl-CoA Oxidase (No2) | 0.0031211 prot_Q15067 [extracellular] + pmet_r1450 [mitochondria] => (2E)-hexenoyl-CoA [mitochondria] + ubiquinol [mitochondria] | several | - | ACOX1 | -
Beta Oxidation Fatty Acid (No2) | 6.825e-06 prot_P16219 [extracellular] + pmet_FAOXC161802m [mitochondria] => 4 acetyl-CoA [mitochondria] + 3 FADH2 [mitochondria] + 4 H+ [mitochondria] + 4 NADH [mitochondria] + octanoyl-CoA [mitochondria] | several | - | ACADS | -
Trans-Hexadec-2-Enoyl Coenzyme A Reductase (reversible) (No1) | (2E)-hexadecenoyl-CoA [mitochondria] + H+ [mitochondria] + NADPH [mitochondria] + 0.0016244 prot_Q9BV79 [extracellular] => NADP+ [mitochondria] + palmitoyl-CoA [mitochondria] | several | - | MECR | -
Beta Oxidation of Long Chain Fatty Acid (arm) | 7 CoA + 7 FAD + 7 H2O + 7 NAD+ + palmitoyl-CoA => pmet_FAOXC160 | mitochondria | - | ACADM or ACADS | -
Beta Oxidation of Long Chain Fatty Acid (No1) | 1.4468e-05 prot_P11310 [extracellular] + pmet_FAOXC160 [mitochondria] => 8 acetyl-CoA [mitochondria] + 7 FADH2 [mitochondria] + 7 H+ [mitochondria] + 7 NADH [mitochondria] | several | - | ACADM | -
Beta Oxidation of Long Chain Fatty Acid (No2) | 6.825e-06 prot_P16219 [extracellular] + pmet_FAOXC160 [mitochondria] => 8 acetyl-CoA [mitochondria] + 7 FADH2 [mitochondria] + 7 H+ [mitochondria] + 7 NADH [mitochondria] | several | - | ACADS | -
Beta Oxidation of Long Chain Fatty Acid (arm) | 4 CoA + 4 FAD + 4 H2O + 4 NAD+ + palmitoyl-CoA => pmet_FAOXC16080m | mitochondria | - | ACADM or ACADS | -
Beta Oxidation of Long Chain Fatty Acid (No1) | 1.4468e-05 prot_P11310 [extracellular] + pmet_FAOXC16080m [mitochondria] => 4 acetyl-CoA [mitochondria] + 4 FADH2 [mitochondria] + 4 H+ [mitochondria] + 4 NADH [mitochondria] + octanoyl-CoA [mitochondria] | several | - | ACADM | -
Beta Oxidation of Long Chain Fatty Acid (No2) | 6.825e-06 prot_P16219 [extracellular] + pmet_FAOXC16080m [mitochondria] => 4 acetyl-CoA [mitochondria] + 4 FADH2 [mitochondria] + 4 H+ [mitochondria] + 4 NADH [mitochondria] + octanoyl-CoA [mitochondria] | several | - | ACADS | -
Trans-Hexadec-2-Enoyl Coenzyme A Reductase (No1) | NADP+ [mitochondria] + palmitoyl-CoA [mitochondria] + 2.9301e-06 prot_Q9BV79 [extracellular] => (2E)-hexadecenoyl-CoA [mitochondria] + H+ [mitochondria] + NADPH [mitochondria] | several | - | MECR | -
Palmitoyl Coenzyme A:Oxygen 2-Oxidoreductase (arm) | palmitoyl-CoA + ubiquinone => pmet_r0310 | mitochondria | - | ACADVL or ACOX3 or ACADM or ACOX1 | -
Palmitoyl Coenzyme A:Oxygen 2-Oxidoreductase (No1) | 0.00012801 prot_P49748 [extracellular] + pmet_r0310 [mitochondria] => (2E)-hexadecenoyl-CoA [mitochondria] + ubiquinol [mitochondria] | several | - | ACADVL | -
Palmitoyl Coenzyme A:Oxygen 2-Oxidoreductase (No2) | 3.5613e-06 prot_O15254 [extracellular] + pmet_r0310 [mitochondria] => (2E)-hexadecenoyl-CoA [mitochondria] + ubiquinol [mitochondria] | several | - | ACOX3 | -
Palmitoyl Coenzyme A:Oxygen 2-Oxidoreductase (No3) | 1.4468e-05 prot_P11310 [extracellular] + pmet_r0310 [mitochondria] => (2E)-hexadecenoyl-CoA [mitochondria] + ubiquinol [mitochondria] | several | - | ACADM | -
Palmitoyl Coenzyme A:Oxygen 2-Oxidoreductase (No4) | 3.5613e-06 prot_Q15067 [extracellular] + pmet_r0310 [mitochondria] => (2E)-hexadecenoyl-CoA [mitochondria] + ubiquinol [mitochondria] | several | - | ACOX1 | -
Fatty Acid Beta Oxidation (C16->C14), Mitochondrial (No1) | CoA [mitochondria] + FAD [mitochondria] + H2O [mitochondria] + NAD+ [mitochondria] + palmitoyl-CoA [mitochondria] + 1.8769e-05 prot_P49748 [extracellular] + 1.8769e-05 prot_P40939 [extracellular] + 1.8769e-05 prot_P55084 [extracellular] => acetyl-CoA [mitochondria] + FADH2 [mitochondria] + H+ [mitochondria] + myristoyl-CoA [mitochondria] + NADH [mitochondria] | several | - | ACADVL and HADHA and HADHB | -
Beta Oxidation of Long Chain Fatty Acid (arm) | 6 CoA + 6 FAD + 6 H2O + myristoyl-CoA + 6 NAD+ => pmet_FAOXC140 | mitochondria | - | ACADM or ACADS | -
Beta Oxidation of Long Chain Fatty Acid (No1) | 1.4468e-05 prot_P11310 [extracellular] + pmet_FAOXC140 [mitochondria] => 7 acetyl-CoA [mitochondria] + 6 FADH2 [mitochondria] + 6 H+ [mitochondria] + 6 NADH [mitochondria] | several | - | ACADM | -
Beta Oxidation of Long Chain Fatty Acid (No2) | 6.825e-06 prot_P16219 [extracellular] + pmet_FAOXC140 [mitochondria] => 7 acetyl-CoA [mitochondria] + 6 FADH2 [mitochondria] + 6 H+ [mitochondria] + 6 NADH [mitochondria] | several | - | ACADS | -
Trans-Tetradec-2-Enoyl Coenzyme A Reductase (No1) | myristoyl-CoA [mitochondria] + NADP+ [mitochondria] + 2.9301e-06 prot_Q9BV79 [extracellular] => (2E)-tetradecenoyl-CoA [mitochondria] + H+ [mitochondria] + NADPH [mitochondria] | several | - | MECR | -
Trans-Tetradec-2-Enoyl Coenzyme A Reductase (reversible) (No1) | (2E)-tetradecenoyl-CoA [mitochondria] + H+ [mitochondria] + NADPH [mitochondria] + 0.0016244 prot_Q9BV79 [extracellular] => myristoyl-CoA [mitochondria] + NADP+ [mitochondria] | several | - | MECR | -
Acyl-CoA Oxidase (arm) | myristoyl-CoA + ubiquinone => pmet_r1449 | mitochondria | - | ACOX3 or ACOX1 | -
Acyl-CoA Oxidase (No1) | 12.8601 prot_O15254 [extracellular] + pmet_r1449 [mitochondria] => (2E)-tetradecenoyl-CoA [mitochondria] + ubiquinol [mitochondria] | several | - | ACOX3 | -
Acyl-CoA Oxidase (No2) | 12.8601 prot_Q15067 [extracellular] + pmet_r1449 [mitochondria] => (2E)-tetradecenoyl-CoA [mitochondria] + ubiquinol [mitochondria] | several | - | ACOX1 | -
Fatty Acid Beta Oxidation (C14->C12), Mitochondrial (No1) | CoA [mitochondria] + FAD [mitochondria] + H2O [mitochondria] + myristoyl-CoA [mitochondria] + NAD+ [mitochondria] + 6.825e-06 prot_P49748 [extracellular] + 6.825e-06 prot_P40939 [extracellular] + 6.825e-06 prot_P55084 [extracellular] => acetyl-CoA [mitochondria] + FADH2 [mitochondria] + H+ [mitochondria] + lauroyl-CoA [mitochondria] + NADH [mitochondria] | several | - | ACADVL and HADHA and HADHB | -
Trans-Dodec-2-Enoyl Coenzyme A Reductase (No1) | lauroyl-CoA [mitochondria] + NADP+ [mitochondria] + 2.9301e-06 prot_Q9BV79 [extracellular] => (2E)-dodecenoyl-CoA [mitochondria] + H+ [mitochondria] + NADPH [mitochondria] | several | - | MECR | -
Trans-Dodec-2-Enoyl Coenzyme A Reductase (reversible) (No1) | (2E)-dodecenoyl-CoA [mitochondria] + H+ [mitochondria] + NADPH [mitochondria] + 0.0016244 prot_Q9BV79 [extracellular] => lauroyl-CoA [mitochondria] + NADP+ [mitochondria] | several | - | MECR | -
Acyl-CoA Oxidase (arm) | lauroyl-CoA + ubiquinone => pmet_r1447 | mitochondria | - | ACOX3 or ACOX1 | -
Acyl-CoA Oxidase (No1) | 12.8601 prot_O15254 [extracellular] + pmet_r1447 [mitochondria] => (2E)-dodecenoyl-CoA [mitochondria] + ubiquinol [mitochondria] | several | - | ACOX3 | -
Acyl-CoA Oxidase (No2) | 12.8601 prot_Q15067 [extracellular] + pmet_r1447 [mitochondria] => (2E)-dodecenoyl-CoA [mitochondria] + ubiquinol [mitochondria] | several | - | ACOX1 | -
Fatty Acid Beta Oxidation (C12->C10), Mitochondrial (No1) | CoA [mitochondria] + FAD [mitochondria] + H2O [mitochondria] + lauroyl-CoA [mitochondria] + NAD+ [mitochondria] + 1.5288e-07 prot_P11310 [extracellular] + 1.5288e-07 prot_P30084 [extracellular] + 1.5288e-07 prot_Q16836 [extracellular] + 1.5288e-07 prot_P42765 [extracellular] => acetyl-CoA [mitochondria] + decanoyl-CoA [mitochondria] + FADH2 [mitochondria] + H+ [mitochondria] + NADH [mitochondria] | several | - | ACADM and ECHS1 and HADH and ACAA2 | -
Trans-Dec-2-Enoyl Coenzyme A Reductase (No1) | decanoyl-CoA [mitochondria] + NADP+ [mitochondria] + 2.9301e-06 prot_Q9BV79 [extracellular] => (2E)-decenoyl-CoA [mitochondria] + H+ [mitochondria] + NADPH [mitochondria] | several | - | MECR | -
Fatty Acid Beta Oxidation (C10:1->C8), Mitochondrial (No1) | (2E)-decenoyl-CoA [mitochondria] + CoA [mitochondria] + H2O [mitochondria] + NAD+ [mitochondria] + 1.5288e-07 prot_P30084 [extracellular] + 1.5288e-07 prot_Q16836 [extracellular] + 1.5288e-07 prot_P42765 [extracellular] => acetyl-CoA [mitochondria] + H+ [mitochondria] + NADH [mitochondria] + octanoyl-CoA [mitochondria] | several | - | ECHS1 and HADH and ACAA2 | -
Trans-Dec-2-Enoyl Coenzyme A Reductase (reversible) (No1) | (2E)-decenoyl-CoA [mitochondria] + H+ [mitochondria] + NADPH [mitochondria] + 0.0016244 prot_Q9BV79 [extracellular] => decanoyl-CoA [mitochondria] + NADP+ [mitochondria] | several | - | MECR | -
Acyl-CoA Oxidase (arm) | decanoyl-CoA + ubiquinone => pmet_r1451 | mitochondria | - | ACOX3 or ACOX1 | -
Acyl-CoA Oxidase (No1) | 0.00018155 prot_O15254 [extracellular] + pmet_r1451 [mitochondria] => (2E)-decenoyl-CoA [mitochondria] + ubiquinol [mitochondria] | several | - | ACOX3 | -
Acyl-CoA Oxidase (No2) | 0.00018155 prot_Q15067 [extracellular] + pmet_r1451 [mitochondria] => (2E)-decenoyl-CoA [mitochondria] + ubiquinol [mitochondria] | several | - | ACOX1 | -
Fatty Acid Beta Oxidation (C10->Ohc10), Mitochondrial (No1) | decanoyl-CoA [mitochondria] + FAD [mitochondria] + H2O [mitochondria] + 2.3742e-05 prot_P11310 [extracellular] + 2.3742e-05 prot_P30084 [extracellular] => (S)-hydroxydecanoyl-CoA [mitochondria] + FADH2 [mitochondria] | several | - | ACADM and ECHS1 | -
Fatty Acid Beta Oxidation (C10->C8), Mitochondrial (No1) | CoA [mitochondria] + decanoyl-CoA [mitochondria] + FAD [mitochondria] + H2O [mitochondria] + NAD+ [mitochondria] + 1.5288e-07 prot_P11310 [extracellular] + 1.5288e-07 prot_P30084 [extracellular] + 1.5288e-07 prot_Q16836 [extracellular] + 1.5288e-07 prot_P42765 [extracellular] => acetyl-CoA [mitochondria] + FADH2 [mitochondria] + H+ [mitochondria] + NADH [mitochondria] + octanoyl-CoA [mitochondria] | several | - | ACADM and ECHS1 and HADH and ACAA2 | -
Fatty Acid Beta Oxidation (C12->Ohc12), Mitochondrial (No1) | FAD [mitochondria] + H2O [mitochondria] + lauroyl-CoA [mitochondria] + 1.4468e-05 prot_P11310 [extracellular] + 1.4468e-05 prot_P30084 [extracellular] => (S)-3-hydroxydodecanoyl-CoA [mitochondria] + FADH2 [mitochondria] | several | - | ACADM and ECHS1 | -
Fatty Acid Beta Oxidation (C14->C14Oh), Mitochondrial (No1) | FAD [mitochondria] + H2O [mitochondria] + myristoyl-CoA [mitochondria] + 2.3837e-06 prot_P49748 [extracellular] + 2.3837e-06 prot_P40939 [extracellular] => (S)-3-hydroxytetradecanoyl-CoA [mitochondria] + FADH2 [mitochondria] | several | - | ACADVL and HADHA | -
Carnitine Transferase (reversible) (No1) | L-carnitine [mitochondria] + myristoyl-CoA [mitochondria] + 0.0057438 prot_P23786 [extracellular] => CoA [mitochondria] + tetradecenoylcarnitine(5) [mitochondria] | several | - | CPT2 | -
Carnitine Transferase (No1) | CoA [mitochondria] + tetradecenoylcarnitine(5) [mitochondria] + 0.0057438 prot_P23786 [extracellular] => L-carnitine [mitochondria] + myristoyl-CoA [mitochondria] | several | - | CPT2 | -
Transport of Octadecenoyl Coenzyme A into Mitochondrial Matrix (reversible) (No1) | L-carnitine [mitochondria] + oleoyl-CoA [mitochondria] + 0.0057438 prot_P23786 [extracellular] => CoA [mitochondria] + octadecenoylcarnitine(5) [mitochondria] | several | - | CPT2 | -
Transport of Octadecenoyl Coenzyme A into Mitochondrial Matrix (No1) | CoA [mitochondria] + octadecenoylcarnitine(5) [mitochondria] + 0.0057438 prot_P23786 [extracellular] => L-carnitine [mitochondria] + oleoyl-CoA [mitochondria] | several | - | CPT2 | -
Carnitine Transferase (reversible) (No1) | (2E)-octadecenoyl-CoA [mitochondria] + L-carnitine [mitochondria] + 0.0057438 prot_P23786 [extracellular] => (9E)-octadecenoylcarnitine [mitochondria] + CoA [mitochondria] | several | - | CPT2 | -
Carnitine Transferase (No1) | (9E)-octadecenoylcarnitine [mitochondria] + CoA [mitochondria] + 0.0057438 prot_P23786 [extracellular] => (2E)-octadecenoyl-CoA [mitochondria] + L-carnitine [mitochondria] | several | - | CPT2 | -
Beta Oxidation Fatty Acid (arm) | (2E)-octadecenoyl-CoA + 5 CoA + 4 FAD + 5 H2O + 5 NAD+ => pmet_FAOXC1811601m | mitochondria | - | ACADM or ACADS | -
Beta Oxidation Fatty Acid (No1) | 1.4468e-05 prot_P11310 [extracellular] + pmet_FAOXC1811601m [mitochondria] => 5 acetyl-CoA [mitochondria] + 4 FADH2 [mitochondria] + 5 H+ [mitochondria] + 5 NADH [mitochondria] + octanoyl-CoA [mitochondria] | several | - | ACADM | -
Beta Oxidation Fatty Acid (No2) | 6.825e-06 prot_P16219 [extracellular] + pmet_FAOXC1811601m [mitochondria] => 5 acetyl-CoA [mitochondria] + 4 FADH2 [mitochondria] + 5 H+ [mitochondria] + 5 NADH [mitochondria] + octanoyl-CoA [mitochondria] | several | - | ACADS | -
Carnitine Transferase (reversible) (No1) | L-carnitine [mitochondria] + linolenoyl-CoA [mitochondria] + 0.0057438 prot_P23786 [extracellular] => CoA [mitochondria] + Alpha-Linolenyl Carnitine [mitochondria] | several | - | CPT2 | -
Carnitine Transferase (No1) | CoA [mitochondria] + Alpha-Linolenyl Carnitine [mitochondria] + 0.0057438 prot_P23786 [extracellular] => L-carnitine [mitochondria] + linolenoyl-CoA [mitochondria] | several | - | CPT2 | -
R Group Transport into the Mitochondria (reversible) (No1) | L-carnitine [mitochondria] + R Total 2 Coenzyme A [mitochondria] + 0.0057438 prot_P23786 [extracellular] => CoA [mitochondria] + R Total 2 Carnitine [mitochondria] | several | - | CPT2 | -
R Group Transport into the Mitochondria (No1) | CoA [mitochondria] + R Total 2 Carnitine [mitochondria] + 0.0057438 prot_P23786 [extracellular] => L-carnitine [mitochondria] + R Total 2 Coenzyme A [mitochondria] | several | - | CPT2 | -
R Group Transport into the Mitochondria (reversible) (No1) | L-carnitine [mitochondria] + R Total 3 Coenzyme A [mitochondria] + 0.0057438 prot_P23786 [extracellular] => CoA [mitochondria] + R Total 3 Carnitine [mitochondria] | several | - | CPT2 | -
R Group Transport into the Mitochondria (No1) | CoA [mitochondria] + R Total 3 Carnitine [mitochondria] + 0.0057438 prot_P23786 [extracellular] => L-carnitine [mitochondria] + R Total 3 Coenzyme A [mitochondria] | several | - | CPT2 | -
R Group Transport into the Mitochondria (reversible) (No1) | L-carnitine [mitochondria] + R Total Coenzyme A [mitochondria] + 0.0057438 prot_P23786 [extracellular] => CoA [mitochondria] + R Total Carnitine [mitochondria] | several | - | CPT2 | -
R Group Transport into the Mitochondria (No1) | CoA [mitochondria] + R Total Carnitine [mitochondria] + 0.0057438 prot_P23786 [extracellular] => L-carnitine [mitochondria] + R Total Coenzyme A [mitochondria] | several | - | CPT2 | -
Carnitine Transferase (reversible) (No1) | L-carnitine [mitochondria] + (9Z,12Z,15Z,18Z,21Z)-tetracosapentaenoyl-CoA [mitochondria] + 0.0057438 prot_P23786 [extracellular] => CoA [mitochondria] + (9Z,12Z,15Z,18Z,21Z)-tetracosapentaenoylcarnitine [mitochondria] | several | - | CPT2 | -
Transport into the Mitochondria (Carnitine) (reversible) | (9Z,12Z,15Z,18Z,21Z)-tetracosapentaenoylcarnitine [mitochondria] => (9Z,12Z,15Z,18Z,21Z)-tetracosapentaenoylcarnitine [cytosol] | several | - | SLC25A20 | -
Transport into the Mitochondria (Carnitine) | (9Z,12Z,15Z,18Z,21Z)-tetracosapentaenoylcarnitine [cytosol] => (9Z,12Z,15Z,18Z,21Z)-tetracosapentaenoylcarnitine [mitochondria] | several | - | SLC25A20 | -
Carnitine Transferase (No1) | CoA [mitochondria] + (9Z,12Z,15Z,18Z,21Z)-tetracosapentaenoylcarnitine [mitochondria] + 0.0057438 prot_P23786 [extracellular] => L-carnitine [mitochondria] + (9Z,12Z,15Z,18Z,21Z)-tetracosapentaenoyl-CoA [mitochondria] | several | - | CPT2 | -
Carnitine Transferase (reversible) (No1) | L-carnitine [mitochondria] + (6Z,9Z,12Z,15Z,18Z)-tetracosapentaenoyl-CoA [mitochondria] + 0.0057438 prot_P23786 [extracellular] => CoA [mitochondria] + (6Z,9Z,12Z,15Z,18Z)-tetracosapentaenoylcarnitine [mitochondria] | several | - | CPT2 | -
Transport into the Mitochondria (Carnitine) (reversible) | (6Z,9Z,12Z,15Z,18Z)-tetracosapentaenoylcarnitine [mitochondria] => (6Z,9Z,12Z,15Z,18Z)-tetracosapentaenoylcarnitine [cytosol] | several | 3.6.1.15 | SLC25A20 | -
Transport into the Mitochondria (Carnitine) | (6Z,9Z,12Z,15Z,18Z)-tetracosapentaenoylcarnitine [cytosol] => (6Z,9Z,12Z,15Z,18Z)-tetracosapentaenoylcarnitine [mitochondria] | several | 3.6.1.15 | SLC25A20 | -
Carnitine Transferase (No1) | CoA [mitochondria] + (6Z,9Z,12Z,15Z,18Z)-tetracosapentaenoylcarnitine [mitochondria] + 0.0057438 prot_P23786 [extracellular] => L-carnitine [mitochondria] + (6Z,9Z,12Z,15Z,18Z)-tetracosapentaenoyl-CoA [mitochondria] | several | - | CPT2 | -
Carnitine Transferase (reversible) (No1) | L-carnitine [mitochondria] + (9Z,12Z,15Z,18Z)-tetracosatetraenoyl-CoA [mitochondria] + 0.0057438 prot_P23786 [extracellular] => CoA [mitochondria] + (9Z,12Z,15Z,18Z)-tetracosatetraenoylcarnitine [mitochondria] | several | - | CPT2 | -
Transport into the Mitochondria (Carnitine) (reversible) | (9Z,12Z,15Z,18Z)-tetracosatetraenoylcarnitine [mitochondria] => (9Z,12Z,15Z,18Z)-tetracosatetraenoylcarnitine [cytosol] | several | - | SLC25A20 | -
Transport into the Mitochondria (Carnitine) | (9Z,12Z,15Z,18Z)-tetracosatetraenoylcarnitine [cytosol] => (9Z,12Z,15Z,18Z)-tetracosatetraenoylcarnitine [mitochondria] | several | - | SLC25A20 | -
Carnitine Transferase (No1) | CoA [mitochondria] + (9Z,12Z,15Z,18Z)-tetracosatetraenoylcarnitine [mitochondria] + 0.0057438 prot_P23786 [extracellular] => L-carnitine [mitochondria] + (9Z,12Z,15Z,18Z)-tetracosatetraenoyl-CoA [mitochondria] | several | - | CPT2 | -
Transport of 11-Octadecenoyl Carnitine into the Mitochondrial Matrix (reversible) (No1) | L-carnitine [mitochondria] + 11-Octadecenoyl Coenzyme A [mitochondria] + 0.0057438 prot_P23786 [extracellular] => CoA [mitochondria] + 11-Octadecenoyl Carnitine [mitochondria] | several | - | CPT2 | -
Beta Oxidation of Fatty Acid (arm) | 5 CoA + 2 FAD + 5 H2O + linolenoyl-CoA + 5 NAD+ => pmet_FAOXC183803m | mitochondria | - | ACADM or ACADS | -
Beta Oxidation of Fatty Acid (No1) | 1.4468e-05 prot_P11310 [extracellular] + pmet_FAOXC183803m [mitochondria] => 5 acetyl-CoA [mitochondria] + 2 FADH2 [mitochondria] + 5 H+ [mitochondria] + 5 NADH [mitochondria] + octanoyl-CoA [mitochondria] | several | - | ACADM | -
Beta Oxidation of Fatty Acid (No2) | 6.825e-06 prot_P16219 [extracellular] + pmet_FAOXC183803m [mitochondria] => 5 acetyl-CoA [mitochondria] + 2 FADH2 [mitochondria] + 5 H+ [mitochondria] + 5 NADH [mitochondria] + octanoyl-CoA [mitochondria] | several | - | ACADS | -
Fatty Acid Beta Oxidation (C18:3->C16:3), Mitochondrial (No1) | CoA [mitochondria] + FAD [mitochondria] + H2O [mitochondria] + linolenoyl-CoA [mitochondria] + NAD+ [mitochondria] + 6.825e-06 prot_P49748 [extracellular] + 6.825e-06 prot_P40939 [extracellular] + 6.825e-06 prot_P55084 [extracellular] => acetyl-CoA [mitochondria] + FADH2 [mitochondria] + H+ [mitochondria] + NADH [mitochondria] + 7,10,13-Hexadecatrienoyl Coenzyme A [mitochondria] | several | - | ACADVL and HADHA and HADHB | -
Fatty Acid Beta Oxidation (C16:3->C14:3), Mitochondrial (No1) | CoA [mitochondria] + FAD [mitochondria] + H2O [mitochondria] + NAD+ [mitochondria] + 7,10,13-Hexadecatrienoyl Coenzyme A [mitochondria] + 6.825e-06 prot_P49748 [extracellular] + 6.825e-06 prot_P40939 [extracellular] + 6.825e-06 prot_P55084 [extracellular] => acetyl-CoA [mitochondria] + FADH2 [mitochondria] + H+ [mitochondria] + NADH [mitochondria] + 5,8,11-Tetradecatrienoyl Coenzyme A [mitochondria] | several | - | ACADVL and HADHA and HADHB | -
Fatty Acid Beta Oxidation (C14:3->C12:3), Mitochondrial (No1) | CoA [mitochondria] + FAD [mitochondria] + H2O [mitochondria] + NAD+ [mitochondria] + 5,8,11-Tetradecatrienoyl Coenzyme A [mitochondria] + 6.825e-06 prot_P49748 [extracellular] + 6.825e-06 prot_P40939 [extracellular] + 6.825e-06 prot_P55084 [extracellular] => acetyl-CoA [mitochondria] + FADH2 [mitochondria] + H+ [mitochondria] + NADH [mitochondria] + 3,6,9-Dodecatrienoyl Coenzyme A [mitochondria] | several | - | ACADVL and HADHA and HADHB | -
Isomerization (C12:3), Mitochondrial (No1) | 3,6,9-Dodecatrienoyl Coenzyme A [mitochondria] + 1.0175e-05 prot_P42126 [extracellular] => 2,6,9-Dodecatrienoyl Coenzyme A [mitochondria] | several | - | ECI1 | -
Fatty Acid Beta Oxidation (C12:3->C10:2), Mitochondrial (No1) | CoA [mitochondria] + H2O [mitochondria] + NAD+ [mitochondria] + 2,6,9-Dodecatrienoyl Coenzyme A [mitochondria] + 1.5288e-07 prot_P30084 [extracellular] + 1.5288e-07 prot_Q16836 [extracellular] + 1.5288e-07 prot_P42765 [extracellular] => acetyl-CoA [mitochondria] + H+ [mitochondria] + NADH [mitochondria] + 4,7-Decadienoyl Coenzyme A [mitochondria] | several | - | ECHS1 and HADH and ACAA2 | -
Fatty Acid Beta Oxidation (C10:2->C10:3), Mitochondrial (No1) | FAD [mitochondria] + 4,7-Decadienoyl Coenzyme A [mitochondria] + 1.4468e-05 prot_P11310 [extracellular] => FADH2 [mitochondria] + 2,4,7-Decatrienoyl Coenzyme A [mitochondria] | several | - | ACADM | -
Fatty Acid Beta Oxidation (C10:3->C10:2), Mitochondrial (No1) | H+ [mitochondria] + NADPH [mitochondria] + 2,4,7-Decatrienoyl Coenzyme A [mitochondria] + 2.924e-05 prot_Q16698 [extracellular] => NADP+ [mitochondria] + 3,7-Decadienoyl Coenzyme A [mitochondria] | several | - | DECR1 | -
Isomerization (C10:2), Mitochondrial (No1) | 3,7-Decadienoyl Coenzyme A [mitochondria] + 1.0175e-05 prot_P42126 [extracellular] => 2,7-Decadienoyl Coenzyme A [mitochondria] | several | - | ECI1 | -
Fatty Acid Beta Oxidation (C10:2->C8:1), Mitochondrial (No1) | CoA [mitochondria] + H2O [mitochondria] + NAD+ [mitochondria] + 2,7-Decadienoyl Coenzyme A [mitochondria] + 1.5288e-07 prot_P30084 [extracellular] + 1.5288e-07 prot_Q16836 [extracellular] + 1.5288e-07 prot_P42765 [extracellular] => acetyl-CoA [mitochondria] + H+ [mitochondria] + NADH [mitochondria] + 5-Octenoyl Coenzyme A [mitochondria] | several | - | ECHS1 and HADH and ACAA2 | -

Subsystem: Fatty acid oxidation